# De Novo Triacylglycerol Biosynthesis TG(21:0/15:0/17:0) (SMP0026398, PW027273)

Organism: Homo sapiens
Category: Metabolic

## Summary
A triglyceride (TG, triacylglycerol, TAG, or triacylglyceride) is an ester derived from glycerol and three fatty acids. Triglycerides are the main constituents of body fat in humans and other animals, as well as vegetable fat. They are also present in the blood to enable the bidirectional transference of adipose fat and blood glucose from the liver, and are a major component of human skin oils. (Wikipedia) De novo biosynthesis of triglycerides is also known as the phosphatidic acid pathway, and it is mainly associated with the liver and adipose tissue. All membrane-localized enzymes are coloured dark green in the image. First, dihydroxyacetone phosphate (or glycerone phosphate) from glycolysis is used by the cytosolic enzyme glycerol-3-phosphate dehydrogenase [NAD(+)] to synthesize sn-glycerol 3-phosphate. Second, the mitochondrial outer membrane enzyme glycerol-3-phosphate acyltransferase esterifies an acyl-group to the sn-1 position of sn-glycerol 3-phosphate to form 1-acyl-sn-glycerol 3-phosphate (lysophosphatidic acid or LPA). The next three steps are localized to the endoplasmic reticulum membrane. The enzyme 1-acyl-sn-glycerol-3-phosphate acyltransferase converts LPA into phosphatidic acid (1,2-diacyl-sn-glycerol 3-phosphate) by esterifying an acyl-group to the sn-2 position of the glycerol backbone. Next, magnesium-dependent phosphatidate phosphatase catalyzes the conversion of phosphatidic acid into diacylglycerol. Last, the enzyme diacylglycerol O-acyltransferase synthesizes triacylglycerol from diacylglycerol and a fatty acyl-CoA.

## Reactions
1. NADH + Dihydroxyacetone phosphate + Hydrogen Ion => NAD + Glycerol 3-phosphate; enzyme: Glycerol-3-phosphate dehydrogenase [NAD(+)], cytoplasmic (GPD1)
2. Heneicosanoyl-CoA + Glycerol 3-phosphate => Coenzyme A + LPA(21:0/0:0); enzyme: Glycerol-3-phosphate acyltransferase 1, mitochondrial (GPAM)
3. LPA(21:0/0:0) + Pentadecanoyl-CoA => Coenzyme A + PA(21:0/15:0); enzyme: 1-acyl-sn-glycerol-3-phosphate acyltransferase alpha (AGPAT1)
4. Water + PA(21:0/15:0) => DG(21:0/15:0/0:0) + Phosphate; enzyme: Phosphatidate phosphatase LPIN1 (LPIN1)
5. DG(21:0/15:0/0:0) + Heptadecanoyl-CoA => Coenzyme A + TG(21:0/15:0/17:0); enzyme: Diacylglycerol O-acyltransferase 1 (DGAT1)

## Linked pathways
Glycolysis via Dihydroxyacetone phosphate

## Proteins
Glycerol-3-phosphate acyltransferase 1, mitochondrial (GPAM, Q9HCL2); Glycerol-3-phosphate dehydrogenase [NAD(+)], cytoplasmic (GPD1, P21695); 1-acyl-sn-glycerol-3-phosphate acyltransferase alpha (AGPAT1, Q99943); Diacylglycerol O-acyltransferase 1 (DGAT1, O75907); Phosphatidate phosphatase LPIN1 (LPIN1, Q14693)

## Metabolites
Coenzyme A; DG(21:0/15:0/0:0); Dihydroxyacetone phosphate; Glycerol 3-phosphate; Heneicosanoyl-CoA; Heptadecanoyl-CoA; Hydrogen Ion; LPA(21:0/0:0); NAD; NADH; PA(21:0/15:0); Pentadecanoyl-CoA; Phosphate; TG(21:0/15:0/17:0); Water

## References
PMID 18238778, PMID 21873652, PMID 16214399, PMID 8944226, PMID 24549054, PMID 7772607, PMID 14702039, PMID 17974005